# Inositol phosphate metabolism - Clostridium botulinum A ATCC 19397
KEGG pathway cba00562
Organism: Clostridium botulinum A ATCC 19397 (Prokaryotes > Bacteria > Clostridia > Clostridium)
Projected from a reference pathway through KEGG orthologs, so not all of it need apply to this organism.
Class: Metabolism > Carbohydrate metabolism

## Reactions
* 1-Phosphatidyl-D-myo-inositol => Inositol 1-phosphate. 1-Phosphatidyl-D-myo-inositol + H2O <=> Inositol 1-phosphate + 1,2-Diacyl-sn-glycerol (R03332, EC 3.1.4.3). Catalysed by phospholipase C: CLB_2576.
* Glycerone phosphate => D-Glyceraldehyde 3-phosphate. D-Glyceraldehyde 3-phosphate <=> Glycerone phosphate (R01015, EC 5.3.1.1). Catalysed by triosephosphate isomerase (TIM): tpiA (CLB_0269).
